Model Exported from COBRA Toolbox (ashi198/FBA_analysis): Methionine and cysteine metabolism
Organism: an organism or community that the file does not name
25 reactions and 31 genes.

reaction | equation | compartment | EC | gene rule | PMID
Methyltransferase | 5 Methyltetrahydropteroyltri L glutamate + S-Adenosyl-L-homocysteine + H+ ⇌ S-Adenosyl-L-methionine + Tetrahydropteroyltri L glutamate | cytoplasm | - | 1A01.fsa_assembly.RAST.CDS.1977 or 1A01.fsa_assembly.RAST.CDS.41 | -
S-adenosylhomocysteine nucleosidase reversible | S-Adenosyl-L-homocysteine + H2O ⇌ Adenine + S-Ribosyl-L-homocysteine | cytoplasm | 3.2.2.9 | 1A01.fsa_assembly.RAST.CDS.4892 | -
S-ribosylhomocysteine cleavage enzyme | S-Ribosyl-L-homocysteine → 4,5-dihydroxy-2,3-pentanedione + L-homocysteine | cytoplasm | 4.4.1.21 | 1A01.fsa_assembly.RAST.CDS.1307 | -
O-Acetyl-L-homoserine acetate-lyase | O-Acetyl-L-homoserine + Reduced thioredoxin + thiosulfate(2-) ⇌ Acetate + H+ + L-homocysteine + Sulfite + Oxidized thioredoxin | cytoplasm | - | 1A01.fsa_assembly.RAST.CDS.4963 or 1A01.fsa_assembly.RAST.CDS.370 | -
cysteine synthase (Thiosulfate) | O-Acetyl-L-serine + Reduced thioredoxin + thiosulfate(2-) ⇌ Acetate + L-cysteine + H+ + Sulfite + Oxidized thioredoxin | cytoplasm | - | 1A01.fsa_assembly.RAST.CDS.1597 | -
Cysteine Transaminase | 2-Oxoglutarate + L-cysteine ⇌ L-glutamate + 3-mercaptopyruvate | cytoplasm | 2.6.1.1, 2.6.1.3 | 1A01.fsa_assembly.RAST.CDS.287 or 1A01.fsa_assembly.RAST.CDS.3241 or 1A01.fsa_assembly.RAST.CDS.4535 | -
O-Acetyl-L-homoserine succinate-lyase (adding cysteine) | O-Acetyl-L-homoserine + L-cysteine → Acetate + L-cystathionine + H+ | cytoplasm | 2.5.1.48 | 1A01.fsa_assembly.RAST.CDS.2351 | -
cystathionine b-lyase | L-cystathionine + H2O → L-homocysteine + Ammonium + Pyruvate | cytoplasm | 4.4.1.8 | 1A01.fsa_assembly.RAST.CDS.3951 | -
Cystathionine Beta-Synthase | L-homocysteine + L-serine → L-cystathionine + H2O | cytoplasm | 4.2.1.22 | 1A01.fsa_assembly.RAST.CDS.2818 | -
5-MethyltetrahydrofolateL-homocysteine S-methyltransferase | 5-Methyltetrahydrofolate + L-homocysteine ⇌ H+ + L-methionine + 5,6,7,8-Tetrahydrofolate | cytoplasm | - | 1A01.fsa_assembly.RAST.CDS.5043 | -
Methionine Adenosyltransferase | ATP + H2O + L-methionine → S-Adenosyl-L-methionine + phosphate + Diphosphate | cytoplasm | 2.5.1.6 | 1A01.fsa_assembly.RAST.CDS.1240 | -
L-methionine-S-oxide reductase, reversible | L-Methionine Sulfoxide + Reduced thioredoxin ⇌ H2O + L-methionine + Oxidized thioredoxin | cytoplasm | - | 1A01.fsa_assembly.RAST.CDS.214 or 1A01.fsa_assembly.RAST.CDS.920 or 1A01.fsa_assembly.RAST.CDS.2465 or 1A01.fsa_assembly.RAST.CDS.2146 | -
5 methyltetrahydropteroyltriglutamate homocysteine S methyltransferase | 5 Methyltetrahydropteroyltri L glutamate + L-homocysteine → L-methionine + Tetrahydropteroyltri L glutamate | cytoplasm | - | 1A01.fsa_assembly.RAST.CDS.1977 or 1A01.fsa_assembly.RAST.CDS.41 | -
O-succinylhomoserine lyase (L-cysteine) | L-cysteine + O-Succinyl-L-homoserine → L-cystathionine + H+ + Succinate | cytoplasm | 2.5.1.48 | 1A01.fsa_assembly.RAST.CDS.2351 or 1A01.fsa_assembly.RAST.CDS.4963 or 1A01.fsa_assembly.RAST.CDS.370 | -
O-acetylhomoserine (thiol)-lyase | O-Acetyl-L-homoserine + Hydrogen sulfide → Acetate + H+ + L-homocysteine | cytoplasm | 2.5.1.49 | 1A01.fsa_assembly.RAST.CDS.370 or 1A01.fsa_assembly.RAST.CDS.4963 | -
L-cysteine sulfinic acid desulfurase | 3-Sulfino-L-alanine + 2 H+ → L-alanine + sulfur dioxide | cytoplasm | 4.1.1.12, 4.4.1.1 | 1A01.fsa_assembly.RAST.CDS.2655 | -
homoserine O-succinyltransferase | L-homoserine + Succinyl-CoA → CoA + O-Succinyl-L-homoserine | cytoplasm | 2.3.1.46 | 1A01.fsa_assembly.RAST.CDS.488 | -
O-succinylhomoserine lyase (H2S), irreversible | Hydrogen sulfide + O-Succinyl-L-homoserine → H+ + L-homocysteine + Succinate | cytoplasm | 2.5.1.-, 2.5.1.48 | 1A01.fsa_assembly.RAST.CDS.2351 or 1A01.fsa_assembly.RAST.CDS.370 or 1A01.fsa_assembly.RAST.CDS.4963 | -
O-succinylhomoserine lyase (elimination) | H2O + O-Succinyl-L-homoserine → 2-Oxobutanoate + H+ + Ammonium + Succinate | cytoplasm | - | 1A01.fsa_assembly.RAST.CDS.2351 | -
L-methionine-R-sulfoxide reductase | L-methionine-R-sulfoxide + Reduced thioredoxin → H2O + L-methionine + Oxidized thioredoxin | cytoplasm | 1.8.4.14 | 1A01.fsa_assembly.RAST.CDS.214 | -
phosphoadenylyl-sulfate reductase (glutaredoxin) | glutaredoxin (reduced) + Phosphoadenosine phosphosulfate → glutaredoxin (oxidized) + 2 H+ + adenosine 3,5-bismonophosphate(4-) + Sulfite | cytoplasm | 1.8.4.8 | 1A01.fsa_assembly.RAST.CDS.802 or 1A01.fsa_assembly.RAST.CDS.268 | -
RE3009C | Phosphoadenosine phosphosulfate + Reduced thioredoxin → 2 H+ + adenosine 3,5-bismonophosphate(4-) + Sulfite + Oxidized thioredoxin | cytoplasm | - | 1A01.fsa_assembly.RAST.CDS.4641 or 1A01.fsa_assembly.RAST.CDS.1740 or 1A01.fsa_assembly.RAST.CDS.5060 | -
Serine acetyltransferase (EC 2.3.1.30) | Acetyl-CoA + L-serine → O-Acetyl-L-serine + CoA | cytoplasm | - | 1A01.fsa_assembly.RAST.CDS.735 | -
cysteine synthase | O-Acetyl-L-serine + Hydrogen sulfide → Acetate + L-cysteine + H+ | cytoplasm | 2.5.1.47, 2.5.1.65 | 1A01.fsa_assembly.RAST.CDS.1597 | -
L-Serine Ammonia-Lyase Ec:4.3.1.17 | L-serine → Ammonium + Pyruvate | cytoplasm | - | ((1A01.fsa_assembly.RAST.CDS.301 or 1A01.fsa_assembly.RAST.CDS.3787 or 1A01.fsa_assembly.RAST.CDS.941) and (1A01.fsa_assembly.RAST.CDS.3787 or 1A01.fsa_assembly.RAST.CDS.301 or 1A01.fsa_assembly.RAST.CDS.941)) or 1A01.fsa_assembly.RAST.CDS.4743 | -